tRNA Charging in an organism or community that the file does not name
Subsystem of iLF82_1304 (pascalaldo/bigg_models_data), a genome-scale metabolic model of an organism or community that the file does not name. It holds 22 reactions and 23 genes.

1. Alanyl-tRNA synthetase, EC 6.1.1.7
   L-Alanine + tRNA(Ala) + ATP → L-Alanyl-tRNA(Ala) + AMP + Diphosphate  (cytosol)
   Genes: LF82_0058

2. Arginyl-tRNA synthetase, EC 6.1.1.19
   L-Arginine + tRNA(Arg) + ATP → AMP + Diphosphate + L-Arginyl-tRNA(Arg)  (cytosol)
   Genes: LF82_0128

3. Asparaginyl-tRNA synthetase, EC 6.1.1.22
   L-Asparagine + tRNA(Asn) + ATP → AMP + Diphosphate + L-Asparaginyl-tRNA(Asn)  (cytosol)
   Genes: LF82_0168

4. Aspartyl-tRNA synthetase, EC 6.1.1.12, 6.1.1.23
   L-Aspartate + ATP + tRNA(Asp) → AMP + Diphosphate + L-Aspartyl-tRNA(Asp)  (cytosol)
   Genes: LF82_0175

5. Cysteinyl-tRNA synthetase, EC 6.1.1.15, 6.1.1.16
   tRNA(Cys) + L-Cysteine + ATP → L-Cysteinyl-tRNA(Cys) + Diphosphate + AMP  (cytosol)
   Genes: LF82_0423

6. Glutaminyl-tRNA synthetase, EC 6.1.1.18
   L-Glutamine + tRNA(Gln) + ATP → L-Glutaminyl-tRNA(Gln) + AMP + Diphosphate  (cytosol)
   Genes: LF82_0856

7. Glycyl-tRNA synthetase, EC 6.1.1.14
   tRNA(Gly) + Glycine + ATP → AMP + Diphosphate + Glycyl-tRNA(Gly)  (cytosol)
   Genes: LF82_0893 and LF82_0892

8. Histidyl-tRNA synthetase, EC 6.1.1.21
   tRNA(His) + L-Histidine + ATP → L-Histidyl-tRNA(His) + AMP + Diphosphate  (cytosol)
   Genes: LF82_1011

9. Isoleucyl-tRNA synthetase, EC 6.1.1.5
   ATP + L-Isoleucine + tRNA(Ile) → Diphosphate + AMP + L-Isoleucyl-tRNA(Ile)  (cytosol)
   Genes: LF82_1096

10. Leucyl-tRNA synthetase, EC 6.1.1.4
   L-Leucine + ATP + tRNA(Leu) → AMP + Diphosphate + L-Leucyl-tRNA(Leu)  (cytosol)
   Genes: LF82_1186

11. Lysyl-tRNA synthetase, EC 6.1.1.6
   L-Lysine + tRNA(Lys) + ATP → L-Lysine-tRNA (Lys) + AMP + Diphosphate  (cytosol)
   Genes: LF82_1243

12. Methionyl-tRNA synthetase, EC 6.1.1.10
   L-Methionine + tRNA(Met) + ATP → AMP + Diphosphate + L-Methionyl-tRNA (Met)  (cytosol)
   Genes: LF82_1322

13. Methionyl-tRNA formyltransferase, EC 2.1.2.9
   10-Formyltetrahydrofolate + L-Methionyl-tRNA (Met) → N-Formylmethionyl-tRNA + H+ + 5,6,7,8-Tetrahydrofolate  (cytosol)
   Genes: LF82_0718

14. Phenylalanyl-tRNA synthetase, EC 6.1.1.20
   tRNA(Phe) + L-Phenylalanine + ATP → L-Phenylalanyl-tRNA(Phe) + AMP + Diphosphate  (cytosol)
   Genes: LF82_1639 and LF82_1638

15. Prolyl-tRNA synthetase, EC 6.1.1.15
   L-Proline + ATP + tRNA(Pro) → AMP + Diphosphate + L-Prolyl-tRNA(Pro)  (cytosol)
   Genes: LF82_1734

16. Seryl-tRNA synthetase, EC 6.1.1.11
   tRNA(Ser) + L-Serine + ATP → L-Seryl-tRNA(Ser) + Diphosphate + AMP  (cytosol)
   Genes: LF82_2118

17. Seryl-tRNA synthetase (selenocystein), EC 6.1.1.11
   L-Serine + tRNA(SeCys) + ATP → AMP + Diphosphate + L-Seryl-tRNA(Sec)  (cytosol)
   Genes: LF82_2118

18. selenocysteine synthase, EC 2.9.1.1
   L-Seryl-tRNA(Sec) + Selenophosphate → L-Selenocysteinyl-tRNA(Sec) + Phosphate + H+  (cytosol)
   Genes: LF82_2110

19. Threonyl-tRNA synthetase, EC 6.1.1.3
   L-Threonine + tRNA(Thr) + ATP → AMP + Diphosphate + L-Threonyl-tRNA(Thr)  (cytosol)
   Genes: LF82_2262

20. Tryptophanyl-tRNA synthetase, EC 6.1.1.2
   L-Tryptophan + tRNA(Trp) + ATP → Diphosphate + AMP + L-Tryptophanyl-tRNA(Trp)  (cytosol)
   Genes: LF82_2316

21. tyrosyl-tRNA synthetase, EC 6.1.1.1
   tRNA(Tyr) + L-Tyrosine + ATP → AMP + Diphosphate + L-Tyrosyl-tRNA(Tyr)  (cytosol)
   Genes: LF82_2342

22. Valyl-tRNA synthetase, EC 6.1.1.9
   L-Valine + ATP + tRNA(Val) → AMP + Diphosphate + L-Valyl-tRNA(Val)  (cytosol)
   Genes: LF82_2407